AGORA2 Escherichia coli P0304799 3: Aminosugar metabolism
Organism: Escherichia coli P0304799 3
11 reactions and 11 genes.

reaction | equation | compartment | EC | gene rule | PMID
ACNML: N-Acetylneuraminate lyase | N-acetylneuraminate => N-acetyl-D-mannosamine + Pyruvate | cytosol | 4.1.3.3 | ECP03047993_RS21455 | -
AMANK: N-Acetyl-D-Mannosamine Kinase | N-acetyl-D-mannosamine + ATP => N-acetyl-D-mannosamine 6-phosphate(2-) + ADP + proton | cytosol | 2.7.1.60 | ECP03047993_RS21440 | -
AMANAPEr: N-acetylmannosamine 6-phosphate epimerase | N-acetyl-D-mannosamine 6-phosphate(2-) <=> N-acetyl-D-glucosamine 6-phosphate(2-) | cytosol | 5.1.3.9 | ECP03047993_RS21445 | -
UAG2EMA: UDP-N-acetyl-D-glucosamine 2-epimerase (Hydrolysis) | Water + UDP-N-acetyl-alpha-D-glucosamine(2-) <=> N-acetyl-D-mannosamine + proton + UDP | cytosol | 3.2.1.183, 5.1.3.14, 5.1.3.7 | ECP03047993_RS24320 | -
UAGDP: UDP-N-Acetylglucosamine Diphosphorylase | N-Acetyl-D-glucosamine 1-phosphate + proton + UTP => Diphosphate + UDP-N-acetyl-alpha-D-glucosamine(2-) | cytosol | 2.7.7.23 | 1125651.3.4576_5_4.peg | -
UAG2E: UDP-N-acetylglucosamine 2-epimerase | UDP-N-acetyl-alpha-D-glucosamine(2-) <=> UDP-N-acetyl-D-mannosamine | cytosol | 5.1.3.14 | ECP03047993_RS24320 | -
UAG4E: UDP-N-Acetylglucosamine 4-Epimerase | UDP-N-acetyl-alpha-D-glucosamine(2-) <=> UDP-N-acetyl-D-galactosamine(2-) | cytosol | 5.1.3.7 | ECP03047993_RS07165 or (ECP03047993_RS07165 or ECP03047993_RS14625) | -
UAGAAT: UDP-N-acetylglucosamine acyltransferase | (R)-3-Hydroxytetradecanoyl-[acyl-carrier protein] + UDP-N-acetyl-alpha-D-glucosamine(2-) <=> acyl carrier protein + UDP-3-O-(3-hydroxytetradecanoyl)-N-acetylglucosamine | cytosol | 2.3.1.129 | ECP03047993_RS04075 | -
UAGCVT_r: UDP-N-acetylglucosamine 1-carboxyvinyltransferase (EC 2.5.1.7) | Phosphoenolpyruvate + UDP-N-acetyl-alpha-D-glucosamine(2-) <=> hydrogenphosphate + UDP-N-acetyl-3-O-(1-carboxyvinyl)-D-glucosamine | cytosol | 2.5.1.7 | ECP03047993_RS21300 | -
G6PDA: Glucosamine-6-Phosphate Deaminase | D-Glucosamine 6-phosphate + Water => D-Fructose 6-phosphate + Ammonium | cytosol | 3.5.99.6 | ECP03047993_RS06715 | -
GF6PTA: Glutamine-Fructose-6-Phosphate Transaminase | D-Fructose 6-phosphate + L-glutamine => D-Glucosamine 6-phosphate + L-glutamate | cytosol | 2.6.1.16 | 1125651.3.4575.peg | -

Genes: ECP03047993_RS21455, ECP03047993_RS21445, ECP03047993_RS21440, ECP03047993_RS06715, 1125651.3.4575.peg, ECP03047993_RS24320, ECP03047993_RS07165, ECP03047993_RS14625, ECP03047993_RS04075, ECP03047993_RS21300, 1125651.3.4576_5_4.peg